Valine, leucine and isoleucine degradation in Gardnerella vaginalis
Subsystem of 2702.461 (emmamglass/bacterialvaginosis_interactions), a genome-scale metabolic model of Gardnerella vaginalis. It holds 5 reactions and 4 genes.
The model file names no subsystems; reactions are grouped by the subsystem or pathway that their identifiers have in BiGG, VMH, KEGG or MetaCyc, so a group may be only a fragment of its pathway.
Gene identifiers with a prefix, such as gva:HMPREF0424_0858, appear to be sequence matches in KEGG and can belong to other species.

1. Valine Transaminase, EC 2.6.1.42, 2.6.1.6
   2-Oxoglutarate + L-Valine <=> L-Glutamate + 3-Methyl-2-oxobutanoate  (cytosol)
   Genes: gva:HMPREF0424_0858

2. Isoleucine Transaminase, EC 2.6.1.42
   L-Isoleucine + 2-Oxoglutarate <=> 3MOP + L-Glutamate  (cytosol)
   Genes: gva:HMPREF0424_0858

3. BRANCHED-CHAINAMINOTRANSFERLEU-RXN, EC 2.6.1.42, 2.6.1.6, 2.6.1.67
   L-Leucine + 2-Oxoglutarate <=> 4MOP + L-Glutamate  (cytosol)
   Genes: gva:HMPREF0424_0858

4. Propionyl-Coa Carboxylase, EC 6.4.1.3
   ATP + Propionyl-CoA + H2CO3 => D-methylmalonyl-CoA + ADP + Phosphate + H+  (cytosol)
   Genes: gvh:HMPREF9231_0304 or gva:HMPREF0424_1199

5. L-Alanine:3-oxopropanoate aminotransferase, EC 2.6.1.18
   3-Oxo-2-methylpropanoate + L-Alanine <=> L-3-Amino-isobutyrate + Pyruvate  (cytosol)
   Genes: cmh:VO01_00330

Genes: gva:HMPREF0424_0858, gvh:HMPREF9231_0304, gva:HMPREF0424_1199, cmh:VO01_00330